Path2Models BMID000000141063: genome-scale metabolic model of Mycoplasma capricolum subsp. capricolum (strain California kid / ATCC 27343 / NCTC 10154)
Generated automatically from KEGG and MetaCyc with the SuBliMinaL Toolbox for the Path2Models project (PMID 24180668). The file also holds 379 placeholder transport steps without genes, one for each metabolite, which are not listed.

The model has 269 reactions, 701 metabolites and 157 genes. Metabolites by compartment: intracellular 335, extracellular 333, biomass 33.
The model assigns no subsystems; reactions are grouped by the KEGG pathway of their KEGG reaction, so a group may be only a fragment of its pathway. Arrows are two-way because the pipeline did not curate directions.

Subsystems (reactions, genes):
- Purine metabolism: 43, 26
- Pyrimidine metabolism: 42, 26
- Glycolysis / Gluconeogenesis: 25, 22
- Aminoacyl-tRNA biosynthesis: 23, 24
- Pyruvate metabolism: 15, 9
- Methane metabolism: 14, 16
- Pentose phosphate pathway: 14, 11
- Fructose and mannose metabolism: 14, 14
- Amino sugar and nucleotide sugar metabolism: 13, 16
- Carbon fixation in photosynthetic organisms: 11, 9
- Glycerophospholipid metabolism: 11, 9
- Nicotinate and nicotinamide metabolism: 10, 6
- Citrate cycle (TCA cycle): 9, 5
- One carbon pool by folate: 8, 4
- Glycerolipid metabolism: 8, 9
- Glycine, serine and threonine metabolism: 7, 5
- Alanine, aspartate and glutamate metabolism: 7, 6
- Cysteine and methionine metabolism: 7, 4
- Carbon fixation pathways in prokaryotes: 7, 9
- Starch and sucrose metabolism: 6, 8
- Galactose metabolism: 6, 3
- Arginine and proline metabolism: 6, 4
- Selenocompound metabolism: 6, 4
- Valine, leucine and isoleucine degradation: 4, 5
- Pantothenate and CoA biosynthesis: 4, 3
- Reactions with no subsystem: 4, 5
- Glutathione metabolism: 3, 3
- Cyanoamino acid metabolism: 3, 2
- Propanoate metabolism: 3, 3
- Riboflavin metabolism: 3, 2
- Folate biosynthesis: 3, 1
- Pentose and glucuronate interconversions: 2, 3
- Glyoxylate and dicarboxylate metabolism: 2, 1
- Taurine and hypotaurine metabolism: 2, 2
- Thiamine metabolism: 2, 2
- Lipoic acid metabolism: 2, 2
- Nitrogen metabolism: 2, 1
- Butanoate metabolism: 2, 5
- Inositol phosphate metabolism: 1, 1
- Valine, leucine and isoleucine biosynthesis: 1, 1
- Porphyrin and chlorophyll metabolism: 1, 1
- Ascorbate and aldarate metabolism: 1, 2
- Biosynthesis of ansamycins: 1, 1

Biomass reaction BIOMASS_REACTION: glycine + L-tyrosine zwitterion + L-aspartate(1-) + L-lysinium(1+) + L-threonine zwitterion + L-isoleucine zwitterion + L-leucine zwitterion + L-valine zwitterion + L-argininium(1+) + L-asparagine zwitterion + glutamate(1-) + L-glutamine zwitterion + L-proline + L-histidine zwitterion + L-alanine zwitterion + L-serine + L-cysteine zwitterion + L-methionine zwitterion + L-phenylalanine + L-tryptophan zwitterion + AMP + GMP(3-) + CMP + UMP(2-) + dAMP + dGMP(2-) + dCMP(2-) + dTMP + glycogen + ATP => ADP + phosphate + biomass